AGORA2 Yersinia enterocolitica subsp palearctica Y11: Transport, periplasmatic (part 1 of 2)
Organism: Yersinia enterocolitica subsp palearctica Y11
352 reactions.

reaction | equation | compartment | EC | gene rule | PMID
1,5-Diaminopentane diffusion extracellular to periplasm | 1,5-Diaminopentane [extracellular space] <-> 1,5-Diaminopentane [periplasm] | several | - | - | -
1,5-Diaminopentane (cadaverine) export, periplasmatic | 1,5-Diaminopentane [cytosol] -> 1,5-Diaminopentane [periplasm] | several | - | - | -
2-Demethylmenaquinone 8 diffusion extracellular to periplasm | 2-Demethylmenaquinone 8 [extracellular space] <-> 2-Demethylmenaquinone 8 [periplasm] | several | - | - | -
2-Demethylmenaquinone 8 uptake via ABC transporter, periplasmatic | 2-Demethylmenaquinone 8 [periplasm] + ATP [cytosol] + H2O [cytosol] -> 2-Demethylmenaquinone 8 [cytosol] + ADP [cytosol] + H+ [cytosol] + phosphate [cytosol] | several | - | - | -
L-dopa diffusion extracellular to periplasm | L-dopa [extracellular space] <-> L-dopa [periplasm] | several | - | - | -
L-Dopa/Dopamine antiport, periplasmatic | L-dopa [periplasm] + Dopamine [cytosol] <-> L-dopa [cytosol] + Dopamine [periplasm] | several | - | - | -
Dopamine diffusion extracellular to periplasm | Dopamine [extracellular space] <-> Dopamine [periplasm] | several | - | - | -
4-Aminobutanoate diffusion extracellular to periplasm | 4-Aminobutanoate [extracellular space] <-> 4-Aminobutanoate [periplasm] | several | - | - | -
4-aminobutyrate/glutamate antiport, periplasmatic | 4-Aminobutanoate [cytosol] + L-glutamate [periplasm] <-> 4-Aminobutanoate [periplasm] + L-glutamate [cytosol] | several | - | - | -
L-glutamate transport via proton symport, reversible, periplasmatic | L-glutamate [periplasm] + H+ [periplasm] <-> L-glutamate [cytosol] + H+ [cytosol] | several | - | - | -
5-Fluorouracil diffusion extracellular to periplasm | 5-Fluorouracil [extracellular space] <-> 5-Fluorouracil [periplasm] | several | - | - | -
5-Fluorouracil transport via Faciliated Diffusion, periplasmatic | 5-Fluorouracil [periplasm] <-> 5-Fluorouracil [cytosol] | several | - | - | -
5-Methylthioadenosine diffusion extracellular to periplasm | 5-Methylthioadenosine [extracellular space] <-> 5-Methylthioadenosine [periplasm] | several | - | - | -
Transport of 5-S-Methyl-5-Thioadenosine, periplasmatic | 5-Methylthioadenosine [periplasm] <-> 5-Methylthioadenosine [cytosol] | several | - | - | -
acetaldehyde diffusion extracellular to periplasm | Acetaldehyde [extracellular space] <-> Acetaldehyde [periplasm] | several | - | - | -
Acetaldehyde Reversible Transport, periplasmatic | Acetaldehyde [periplasm] <-> Acetaldehyde [cytosol] | several | - | - | -
N-acetyl-D-glucosamine diffusion extracellular to periplasm | N-acetyl-D-glucosamine [extracellular space] <-> N-acetyl-D-glucosamine [periplasm] | several | - | - | -
N-Acetyl-D-glucosamine transport via PEP:Pyr PTS, periplasmatic | N-acetyl-D-glucosamine [periplasm] + Phosphoenolpyruvate [cytosol] -> N-acetyl-D-glucosamine 6-phosphate(2-) [cytosol] + Pyruvate [cytosol] | several | - | - | -
N-acetylneuraminate diffusion extracellular to periplasm | N-acetylneuraminate [extracellular space] <-> N-acetylneuraminate [periplasm] | several | - | - | -
N-acetylneuraminic acid uptake via ABC transporter, periplasmatic | N-acetylneuraminate [periplasm] + ATP [cytosol] + H2O [cytosol] -> N-acetylneuraminate [cytosol] + ADP [cytosol] + H+ [cytosol] + phosphate [cytosol] | several | - | - | -
acetate diffusion extracellular to periplasm | Acetate [extracellular space] <-> Acetate [periplasm] | several | - | - | -
acetate transporter, periplasmatic | Acetate [periplasm] <-> Acetate [cytosol] | several | - | - | -
Adenosylcobalamin diffusion extracellular to periplasm | Adenosylcobalamin [extracellular space] <-> Adenosylcobalamin [periplasm] | several | - | - | -
Adenosylcobalamin transport via ABC system, periplasmatic | Adenosylcobalamin [periplasm] + ATP [cytosol] + H2O [cytosol] -> Adenosylcobalamin [cytosol] + ADP [cytosol] + H+ [cytosol] + phosphate [cytosol] | several | - | - | -
L-alanyl-L-aspartate diffusion extracellular to periplasm | L-alanyl-L-aspartate [extracellular space] <-> L-alanyl-L-aspartate [periplasm] | several | - | - | -
L-alanyl-L-aspartate transport via ABC system, periplasmatic | L-alanyl-L-aspartate [periplasm] + ATP [cytosol] + H2O [cytosol] -> ADP [cytosol] + L-alanyl-L-aspartate [cytosol] + H+ [cytosol] + phosphate [cytosol] | several | - | - | -
L-alanyl-L-glutamine diffusion extracellular to periplasm | L-alanyl-L-glutamine [extracellular space] <-> L-alanyl-L-glutamine [periplasm] | several | - | - | -
L-alanyl-L-glutamine transport via ABC system, periplasmatic | L-alanyl-L-glutamine [periplasm] + ATP [cytosol] + H2O [cytosol] -> ADP [cytosol] + L-alanyl-L-glutamine [cytosol] + H+ [cytosol] + phosphate [cytosol] | several | - | - | -
L-alanyl-L-glutamate diffusion extracellular to periplasm | L-alanyl-L-glutamate [extracellular space] <-> L-alanyl-L-glutamate [periplasm] | several | - | - | -
L-alanyl-L-glutamate transport via ABC system, periplasmatic | L-alanyl-L-glutamate [periplasm] + ATP [cytosol] + H2O [cytosol] -> ADP [cytosol] + L-alanyl-L-glutamate [cytosol] + H+ [cytosol] + phosphate [cytosol] | several | - | - | -
L-alanylglycine diffusion extracellular to periplasm | L-alanylglycine [extracellular space] <-> L-alanylglycine [periplasm] | several | - | - | -
L-alanylglycine transport via ABC system, periplasmatic | L-alanylglycine [periplasm] + ATP [cytosol] + H2O [cytosol] -> ADP [cytosol] + L-alanylglycine [cytosol] + H+ [cytosol] + phosphate [cytosol] | several | - | - | -
L-alanyl-L-histidine diffusion extracellular to periplasm | L-alanyl-L-histidine [extracellular space] <-> L-alanyl-L-histidine [periplasm] | several | - | - | -
L-alanyl-L-histidine transport via ABC system, periplasmatic | L-alanyl-L-histidine [periplasm] + ATP [cytosol] + H2O [cytosol] -> ADP [cytosol] + L-alanyl-L-histidine [cytosol] + H+ [cytosol] + phosphate [cytosol] | several | - | - | -
L-alanyl-L-leucine diffusion extracellular to periplasm | L-alanyl-L-leucine [extracellular space] <-> L-alanyl-L-leucine [periplasm] | several | - | - | -
L-alanyl-L-leucine transport via ABC system, periplasmatic | L-alanyl-L-leucine [periplasm] + ATP [cytosol] + H2O [cytosol] -> ADP [cytosol] + L-alanyl-L-leucine [cytosol] + H+ [cytosol] + phosphate [cytosol] | several | - | - | -
L-alanyl-L-threonine diffusion extracellular to periplasm | L-alanyl-L-threonine [extracellular space] <-> L-alanyl-L-threonine [periplasm] | several | - | - | -
L-alanyl-L-threonine transport via ABC system, periplasmatic | L-alanyl-L-threonine [periplasm] + ATP [cytosol] + H2O [cytosol] -> ADP [cytosol] + L-alanyl-L-threonine [cytosol] + H+ [cytosol] + phosphate [cytosol] | several | - | - | -
D-alanine diffusion extracellular to periplasm | D-alanine [extracellular space] <-> D-alanine [periplasm] | several | - | - | -
D-Alanine Transport via Proton Symport, periplasmatic | D-alanine [periplasm] + H+ [periplasm] <-> D-alanine [cytosol] + H+ [cytosol] | several | - | - | -
L-alanine diffusion extracellular to periplasm | L-alanine [extracellular space] <-> L-alanine [periplasm] | several | - | - | -
Transport of Alanine via Pat4, periplasmatic | L-alanine [periplasm] <-> L-alanine [cytosol] | several | - | - | -
L-arabinose diffusion extracellular to periplasm | L-arabinose [extracellular space] <-> L-arabinose [periplasm] | several | - | - | -
L-arabinose transport via ABC system, periplasmatic | L-arabinose [periplasm] + ATP [cytosol] + H2O [cytosol] -> ADP [cytosol] + L-arabinose [cytosol] + H+ [cytosol] + phosphate [cytosol] | several | 3.6.3.17 | - | -
L-arabinose transport via proton symport, periplasmatic | L-arabinose [periplasm] + H+ [periplasm] <-> L-arabinose [cytosol] + H+ [cytosol] | several | - | - | -
Arbutin diffusion extracellular to periplasm | Arbutin [extracellular space] <-> Arbutin [periplasm] | several | - | - | -
arbutin transport via PEP:Pyr PTS, periplasmatic | Arbutin [periplasm] + Phosphoenolpyruvate [cytosol] -> Arbutin 6-phosphate [cytosol] + Pyruvate [cytosol] | several | - | - | -
L-arginine diffusion extracellular to periplasm | L-arginine [extracellular space] <-> L-arginine [periplasm] | several | - | - | -
Y+Lat2 Utilized Transport, periplasmatic | L-arginine [periplasm] + Ornithine [cytosol] <-> L-arginine [cytosol] + Ornithine [periplasm] | several | - | - | -
Ornithine diffusion extracellular to periplasm | Ornithine [extracellular space] <-> Ornithine [periplasm] | several | - | - | -
putrescine/ornithine antiporter, periplasmatic | Ornithine [cytosol] + Putrescine [periplasm] <-> Ornithine [periplasm] + Putrescine [cytosol] | several | - | - | -
putrescine excretion (cytosol to extracellular), periplasmatic | Putrescine [cytosol] -> Putrescine [periplasm] | several | - | - | -
Putrescine-ABC transport, periplasmatic | ATP [cytosol] + H2O [cytosol] + Putrescine [periplasm] -> ADP [cytosol] + H+ [cytosol] + phosphate [cytosol] + Putrescine [cytosol] | several | 3.6.3.31 | - | -
putrescine transport in via proton symport, periplasmatic | H+ [periplasm] + Putrescine [periplasm] -> H+ [cytosol] + Putrescine [cytosol] | several | - | - | -
Putrescine diffusion extracellular to periplasm | Putrescine [extracellular space] <-> Putrescine [periplasm] | several | - | - | -
arsenite diffusion extracellular to periplasm | arsenite [extracellular space] <-> arsenite [periplasm] | several | - | - | -
arsenite transport via diffusion, periplasmatic | arsenite [periplasm] <-> arsenite [cytosol] | several | - | - | -
arsenate diffusion extracellular to periplasm | arsenate [extracellular space] <-> arsenate [periplasm] | several | - | - | -
Arsenate transport via permease, periplasmatic | arsenate [periplasm] <-> arsenate [cytosol] | several | - | - | -
L-aspartate diffusion extracellular to periplasm | L-aspartate [extracellular space] <-> L-aspartate [periplasm] | several | - | - | -
L-aspartate transport via ABC system, periplasmatic | L-aspartate [periplasm] + ATP [cytosol] + H2O [cytosol] -> ADP [cytosol] + L-aspartate [cytosol] + H+ [cytosol] + phosphate [cytosol] | several | 3.6.3.21 | - | -
Aspartate transport via proton symport (2 H) irreversible, periplasmatic | L-aspartate [periplasm] + 2 H+ [periplasm] -> L-aspartate [cytosol] + 2 H+ [cytosol] | several | - | - | -
L-asparate transport via proton symport (3 H), periplasmatic | L-aspartate [periplasm] + 3 H+ [periplasm] -> L-aspartate [cytosol] + 3 H+ [cytosol] | several | - | - | -
Benzamide transport via proton symport, periplasm | Benzamide [periplasm] + H+ [periplasm] <-> Benzamide [cytosol] + H+ [cytosol] | several | - | - | -
beta-glucuronidase reaction product export Benzoate, periplasmatic | benzoate [cytosol] -> benzoate [periplasm] | several | - | - | -
benzoate diffusion extracellular to periplasm | benzoate [extracellular space] <-> benzoate [periplasm] | several | - | - | -
chenodeoxycholate diffusion extracellular to periplasm | chenodeoxycholate [extracellular space] <-> chenodeoxycholate [periplasm] | several | - | - | -
calcium(2+) diffusion extracellular to periplasm | calcium(2+) [extracellular space] <-> calcium(2+) [periplasm] | several | 3.6.3.8 | - | -
Calcium transport via proton antiport, irreversible, periplasmatic | calcium(2+) [periplasm] + H+ [cytosol] -> calcium(2+) [cytosol] + H+ [periplasm] | several | - | - | -
Cob(I)alamin diffusion extracellular to periplasm | Cob(I)alamin [extracellular space] <-> Cob(I)alamin [periplasm] | several | - | - | -
Cob(1)alamin transport via ABC system, periplasmatic | ATP [cytosol] + Cob(I)alamin [periplasm] + H2O [cytosol] -> ADP [cytosol] + Cob(I)alamin [cytosol] + H+ [cytosol] + phosphate [cytosol] | several | 3.6.3.33 | - | -
Cob(II)alamin diffusion extracellular to periplasm | Cob(II)alamin [extracellular space] <-> Cob(II)alamin [periplasm] | several | - | - | -
Cob(II)alamin transport via ABC system, periplasmatic | ATP [cytosol] + Cob(II)alamin [periplasm] + H2O [cytosol] -> ADP [cytosol] + Cob(II)alamin [cytosol] + H+ [cytosol] + phosphate [cytosol] | several | - | - | -
cadmium transport out via ABC system, periplasmatic | ATP [cytosol] + Cadmium [cytosol] + H2O [cytosol] -> ADP [cytosol] + Cadmium [periplasm] + H+ [cytosol] + phosphate [cytosol] | several | - | - | -
cadmium transport out via antiport, reversible, periplasmatic | Cadmium [cytosol] + H+ [periplasm] + potassium [periplasm] <-> Cadmium [periplasm] + H+ [cytosol] + potassium [cytosol] | several | - | - | -
Cadmium diffusion extracellular to periplasm | Cadmium [extracellular space] <-> Cadmium [periplasm] | several | - | - | -
potassium transport via uniport reversible (facilitated diffusion), periplasmatic | potassium [periplasm] <-> potassium [cytosol] | several | - | - | -
potassium proton antiporter irreversible, periplasmatic | H+ [periplasm] + potassium [cytosol] -> H+ [cytosol] + potassium [periplasm] | several | - | - | -
potassium diffusion extracellular to periplasm | potassium [extracellular space] <-> potassium [periplasm] | several | - | - | -
ZN2t4, periplasmatic | H+ [periplasm] + potassium [periplasm] + Zinc [cytosol] <-> H+ [cytosol] + potassium [cytosol] + Zinc [periplasm] | several | - | - | -
Zinc diffusion extracellular to periplasm | Zinc [extracellular space] <-> Zinc [periplasm] | several | - | - | -
zinc transport via ABC system, periplasmatic | ATP [cytosol] + H2O [cytosol] + Zinc [periplasm] -> ADP [cytosol] + H+ [cytosol] + phosphate [cytosol] + Zinc [cytosol] | several | 3.6.3.5 | - | -
cellobiose diffusion extracellular to periplasm | cellobiose [extracellular space] <-> cellobiose [periplasm] | several | - | - | -
cellobiose transport via PEPPyr PTS, periplasmatic | cellobiose [periplasm] + Phosphoenolpyruvate [cytosol] -> 6-Phospho-beta-D-glucosyl-(1,4)-D-glucose [cytosol] + Pyruvate [cytosol] | several | - | - | -
L-cysteinylglycine diffusion extracellular to periplasm | L-cysteinylglycine [extracellular space] <-> L-cysteinylglycine [periplasm] | several | - | - | -
L-cysteinylglycine transport via ABC system, periplasmatic | ATP [cytosol] + L-cysteinylglycine [periplasm] + H2O [cytosol] -> ADP [cytosol] + L-cysteinylglycine [cytosol] + H+ [cytosol] + phosphate [cytosol] | several | - | - | -
Cholate diffusion extracellular to periplasm | Cholate [extracellular space] <-> Cholate [periplasm] | several | - | - | -
Citrate diffusion extracellular to periplasm | Citrate [extracellular space] <-> Citrate [periplasm] | several | - | - | -
Citrate transport via succinate antiport, periplasmatic | Citrate [periplasm] + Succinate [cytosol] <-> Citrate [cytosol] + Succinate [periplasm] | several | - | - | -
succinate transport via proton symport (2 H), periplasmatic | 2 H+ [periplasm] + Succinate [periplasm] -> 2 H+ [cytosol] + Succinate [cytosol] | several | - | - | -
Succinate transport via diffusion, periplasmatic | Succinate [cytosol] <-> Succinate [periplasm] | several | - | - | -
Succintate transport via proton symport (3 H), periplasmatic | 3 H+ [periplasm] + Succinate [periplasm] -> 3 H+ [cytosol] + Succinate [cytosol] | several | - | - | -
Succinate diffusion extracellular to periplasm | Succinate [extracellular space] <-> Succinate [periplasm] | several | - | - | -
iron (III) dicitrate transport via ABC system, periplasmatic | ATP [cytosol] + 2 Citrate [periplasm] + Fe3+ [periplasm] + H2O [cytosol] -> ADP [cytosol] + 2 Citrate [cytosol] + Fe3+ [cytosol] + H+ [cytosol] + phosphate [cytosol] | several | - | - | -
Chloride diffusion extracellular to periplasm | Chloride [extracellular space] <-> Chloride [periplasm] | several | - | - | -
Major Facilitator(MFS) TCDB:2.A.1.14.6, periplasmatic | Chloride [periplasm] <-> Chloride [cytosol] | several | - | - | -
carbon dioxide diffusion extracellular to periplasm | CO2 [extracellular space] <-> CO2 [periplasm] | several | - | - | -
CO2 Transporter via Diffusion, periplasmatic | CO2 [periplasm] <-> CO2 [cytosol] | several | - | - | -
Co2+ diffusion extracellular to periplasm | Co2+ [extracellular space] <-> Co2+ [periplasm] | several | - | - | -
cobalt transport in/out via permease (no H+), periplasmatic | Co2+ [cytosol] <-> Co2+ [periplasm] | several | - | - | -
cytosine diffusion extracellular to periplasm | cytosine [extracellular space] <-> cytosine [periplasm] | several | - | - | -
cytosine transport in via proton symport, periplasmatic | cytosine [periplasm] + H+ [periplasm] -> cytosine [cytosol] + H+ [cytosol] | several | - | - | -
Cu2+ diffusion extracellular to periplasm | Cu2+ [extracellular space] <-> Cu2+ [periplasm] | several | - | - | -
Copper transport via ABC system, periplasmatic | ATP [cytosol] + Cu2+ [periplasm] + H2O [cytosol] -> ADP [cytosol] + Cu2+ [cytosol] + H+ [cytosol] + phosphate [cytosol] | several | - | - | -
Copper export via ATPase, periplasmatic | ATP [cytosol] + Cu2+ [cytosol] + H2O [cytosol] -> ADP [cytosol] + Cu2+ [periplasm] + H+ [cytosol] + phosphate [cytosol] | several | - | - | -
deoxycholic acid diffusion extracellular to periplasm | deoxycholic acid [extracellular space] <-> deoxycholic acid [periplasm] | several | - | - | -
Gemcitabine diffusion extracellular to periplasm | Gemcitabine [extracellular space] <-> Gemcitabine [periplasm] | several | - | - | -
Cytidine Deaminase (Gemcitabine), periplasmatic | Gemcitabine + H2O + H+ -> 2,2-Difluorodeoxyuridine + Ammonium | periplasm | - | - | -
2,2-Difluorodeoxyuridine diffusion extracellular to periplasm | 2,2-Difluorodeoxyuridine [extracellular space] <-> 2,2-Difluorodeoxyuridine [periplasm] | several | - | - | -
glycochenodeoxycholate diffusion extracellular to periplasm | glycochenodeoxycholate [extracellular space] <-> glycochenodeoxycholate [periplasm] | several | - | - | -
Dimethyl sulfoxide diffusion extracellular to periplasm | Dimethyl sulfoxide [extracellular space] <-> Dimethyl sulfoxide [periplasm] | several | - | - | -
Dimethyl sulfide diffusion extracellular to periplasm | Dimethyl sulfide [extracellular space] <-> Dimethyl sulfide [periplasm] | several | - | - | -
2-deoxy-D-ribose diffusion extracellular to periplasm | 2-deoxy-D-ribose [extracellular space] <-> 2-deoxy-D-ribose [periplasm] | several | - | - | -
Deoxyribose transport via ABC system, periplasmatic | ATP [cytosol] + 2-deoxy-D-ribose [periplasm] + H2O [cytosol] -> ADP [cytosol] + 2-deoxy-D-ribose [cytosol] + H+ [cytosol] + phosphate [cytosol] | several | - | - | -
ethanol diffusion extracellular to periplasm | Ethanol [extracellular space] <-> Ethanol [periplasm] | several | - | - | -
ethanol reversible transport via proton symport, periplasmatic | Ethanol [periplasm] + H+ [periplasm] <-> Ethanol [cytosol] + H+ [cytosol] | several | - | - | -
5-Fluorocytosine diffusion extracellular to periplasm | 5-Fluorocytosine [extracellular space] <-> 5-Fluorocytosine [periplasm] | several | - | - | -
5-fluorocytosine transport via Faciliated Diffusion, periplasmatic | 5-Fluorocytosine [periplasm] <-> 5-Fluorocytosine [cytosol] | several | - | - | -
Fe2+ diffusion extracellular to periplasm | Fe2+ [extracellular space] <-> Fe2+ [periplasm] | several | - | - | -
iron (II) transport via ABC system, periplasmatic | ATP [cytosol] + Fe2+ [periplasm] + H2O [cytosol] -> ADP [cytosol] + Fe2+ [cytosol] + H+ [cytosol] + phosphate [cytosol] | several | - | - | -
Fe3+ diffusion extracellular to periplasm | Fe3+ [extracellular space] <-> Fe3+ [periplasm] | several | - | - | -
iron (III) transport via ABC system, periplasmatic | ATP [cytosol] + Fe3+ [periplasm] + H2O [cytosol] -> ADP [cytosol] + Fe3+ [cytosol] + H+ [cytosol] + phosphate [cytosol] | several | 3.6.3.30 | - | -
iron III transport, periplasmatic | Fe3+ [periplasm] -> Fe3+ [cytosol] | several | - | - | -
Ferrichrome diffusion extracellular to periplasm | Ferrichrome [extracellular space] <-> Ferrichrome [periplasm] | several | - | - | -
Ferrichrome transport via ABC module, periplasmatic | ATP [cytosol] + Ferrichrome [periplasm] + H2O [cytosol] -> ADP [cytosol] + Ferrichrome [cytosol] + H+ [cytosol] + phosphate [cytosol] | several | 3.6.3.34 | - | -
Formate diffusion extracellular to periplasm | Formate [extracellular space] <-> Formate [periplasm] | several | - | - | -
formate transport in via proton symport, periplasmatic | Formate [periplasm] + H+ [periplasm] <-> Formate [cytosol] + H+ [cytosol] | several | - | - | -
D-Fructose diffusion extracellular to periplasm | D-Fructose [extracellular space] <-> D-Fructose [periplasm] | several | - | - | -
D-fructose transport via PEP:Pyr PTS, periplasmatic | D-Fructose [periplasm] + Phosphoenolpyruvate [cytosol] -> D-Fructose 1-phosphate [cytosol] + Pyruvate [cytosol] | several | - | - | -
Transport of D-Fructose via Uniport, periplasmatic | D-Fructose [periplasm] <-> D-Fructose [cytosol] | several | - | - | -
Fumarate diffusion extracellular to periplasm | Fumarate [extracellular space] <-> Fumarate [periplasm] | several | - | - | -
Fumarate transport via proton symport (2 H), periplasmatic | Fumarate [periplasm] + 2 H+ [periplasm] -> Fumarate [cytosol] + 2 H+ [cytosol] | several | - | - | -
Fumarate transport via diffusion, periplasmatic | Fumarate [cytosol] <-> Fumarate [periplasm] | several | - | - | -
galactitol diffusion extracellular to periplasm | galactitol [extracellular space] <-> galactitol [periplasm] | several | - | - | -
Galactitol transport via PEP:Pyr PTS, periplasmatic | galactitol [periplasm] + Phosphoenolpyruvate [cytosol] -> Galactitol 1-phosphate [cytosol] + Pyruvate [cytosol] | several | - | - | -
galacturonate transport in via proton symport, periplasmatic | D-Galacturonate [cytosol] + H+ [cytosol] <-> D-Galacturonate [periplasm] + H+ [periplasm] | several | - | - | -
D-Galacturonate diffusion extracellular to periplasm | D-Galacturonate [extracellular space] <-> D-Galacturonate [periplasm] | several | - | - | -
D-Galactose diffusion extracellular to periplasm | D-Galactose [extracellular space] <-> D-Galactose [periplasm] | several | - | - | -
D-galactose transport via ABC system, periplasmatic | ATP [cytosol] + D-Galactose [periplasm] + H2O [cytosol] -> ADP [cytosol] + D-Galactose [cytosol] + H+ [cytosol] + phosphate [cytosol] | several | 3.6.3.17 | - | -
D-Galactose Transport via Proton Symport, periplasmatic | D-Galactose [periplasm] + 2 H+ [periplasm] <-> D-Galactose [cytosol] + 2 H+ [cytosol] | several | - | - | -
D-Glucosamine diffusion extracellular to periplasm | D-Glucosamine [extracellular space] <-> D-Glucosamine [periplasm] | several | - | - | -
D-glucosamine transport via PEP:Pyr PTS, periplasmatic | D-Glucosamine [periplasm] + Phosphoenolpyruvate [cytosol] -> D-Glucosamine 6-phosphate [cytosol] + Pyruvate [cytosol] | several | - | - | -
glycolaldehyde diffusion extracellular to periplasm | glycolaldehyde [extracellular space] <-> glycolaldehyde [periplasm] | several | - | - | -
Glycoaldehydye reversible transport, periplasmatic | glycolaldehyde [periplasm] <-> glycolaldehyde [cytosol] | several | - | - | -
Glycocholate diffusion extracellular to periplasm | glycocholate [extracellular space] <-> glycocholate [periplasm] | several | - | - | -
D-gluconate diffusion extracellular to periplasm | D-gluconate [extracellular space] <-> D-gluconate [periplasm] | several | - | - | -
D-gluconate transport via proton symport, reversible, periplasmatic | D-gluconate [periplasm] + H+ [periplasm] <-> D-gluconate [cytosol] + H+ [cytosol] | several | - | - | -
D-glucuronate diffusion extracellular to periplasm | D-glucuronate [extracellular space] <-> D-glucuronate [periplasm] | several | - | - | -
glucuronate transport in via proton symport, periplasmatic | D-glucuronate [periplasm] + H+ [periplasm] <-> D-glucuronate [cytosol] + H+ [cytosol] | several | - | - | -
D-glucose diffusion extracellular to periplasm | D-glucose [extracellular space] <-> D-glucose [periplasm] | several | - | - | -
D-glucose transport via ABC system, periplasmatic | ATP [cytosol] + D-glucose [periplasm] + H2O [cytosol] -> ADP [cytosol] + D-glucose [cytosol] + H+ [cytosol] + phosphate [cytosol] | several | 3.6.3.17 | - | -
D-glucose transport via PEP:Pyr PTS, periplasmatic | D-glucose [periplasm] + Phosphoenolpyruvate [cytosol] -> D-Glucose 6-phosphate [cytosol] + Pyruvate [cytosol] | several | - | - | -
L-glutamine diffusion extracellular to periplasm | L-glutamine [extracellular space] <-> L-glutamine [periplasm] | several | - | - | -
L-glutamine transport via ABC system, periplasmatic | ATP [cytosol] + L-glutamine [periplasm] + H2O [cytosol] -> ADP [cytosol] + L-glutamine [cytosol] + H+ [cytosol] + phosphate [cytosol] | several | 3.6.3.21 | - | -
L-glutamate diffusion extracellular to periplasm | L-glutamate [extracellular space] <-> L-glutamate [periplasm] | several | - | - | -
L-glutamate transport via ABC system, periplasmatic | ATP [cytosol] + L-glutamate [periplasm] + H2O [cytosol] -> ADP [cytosol] + L-glutamate [cytosol] + H+ [cytosol] + phosphate [cytosol] | several | 3.6.3.21 | - | -
Major Facilitator (Mfs) Tcdb:2.A.18.6.3, periplasmatic | L-glutamate [periplasm] + Sodium [periplasm] -> L-glutamate [cytosol] + Sodium [cytosol] | several | - | - | -
Glycyl-L-asparagine diffusion extracellular to periplasm | Glycyl-L-asparagine [extracellular space] <-> Glycyl-L-asparagine [periplasm] | several | - | - | -
Glycyl-L-asparagine transport via ABC system, periplasmatic | ATP [cytosol] + Glycyl-L-asparagine [periplasm] + H2O [cytosol] -> ADP [cytosol] + Glycyl-L-asparagine [cytosol] + H+ [cytosol] + phosphate [cytosol] | several | - | - | -
Glycyl-L-aspartate diffusion extracellular to periplasm | Glycyl-L-aspartate [extracellular space] <-> Glycyl-L-aspartate [periplasm] | several | - | - | -
Glycyl-L-aspartate transport via ABC system, periplasmatic | ATP [cytosol] + Glycyl-L-aspartate [periplasm] + H2O [cytosol] -> ADP [cytosol] + Glycyl-L-aspartate [cytosol] + H+ [cytosol] + phosphate [cytosol] | several | - | - | -
glycine betaine diffusion extracellular to periplasm | glycine betaine [extracellular space] <-> glycine betaine [periplasm] | several | - | - | -
Glycine betaine transport via ABC system, periplasmatic | ATP [cytosol] + glycine betaine [periplasm] + H2O [cytosol] -> ADP [cytosol] + glycine betaine [cytosol] + H+ [cytosol] + phosphate [cytosol] | several | - | - | -
Glycerol 3-phosphate diffusion extracellular to periplasm | Glycerol 3-phosphate [extracellular space] <-> Glycerol 3-phosphate [periplasm] | several | - | - | -
sn-Glycerol 3-phosphate transport via ABC system, periplasmatic | ATP [cytosol] + Glycerol 3-phosphate [periplasm] + H2O [cytosol] -> ADP [cytosol] + Glycerol 3-phosphate [cytosol] + H+ [cytosol] + phosphate [cytosol] | several | 3.6.3.20 | - | -
glycerol-3-phosphate transport in via proton symport irreversible, periplasmatic | Glycerol 3-phosphate [periplasm] + H+ [periplasm] -> Glycerol 3-phosphate [cytosol] + H+ [cytosol] | several | - | - | -
Gly-Cys diffusion extracellular to periplasm | Gly-Cys [extracellular space] <-> Gly-Cys [periplasm] | several | - | - | -
Gly-Cys ABC transporter, periplasmatic | ATP [cytosol] + Gly-Cys [periplasm] + H2O [cytosol] -> ADP [cytosol] + Gly-Cys [cytosol] + H+ [cytosol] + phosphate [cytosol] | several | - | - | -
Glycerol diffusion extracellular to periplasm | Glycerol [extracellular space] <-> Glycerol [periplasm] | several | - | - | -
Glycerol Transport via Channel, periplasmatic | Glycerol [cytosol] <-> Glycerol [periplasm] | several | - | - | -
Glycyl-L-glutamine diffusion extracellular to periplasm | Glycyl-L-glutamine [extracellular space] <-> Glycyl-L-glutamine [periplasm] | several | - | - | -
Glycyl-L-glutamine transport via ABC system, periplasmatic | ATP [cytosol] + Glycyl-L-glutamine [periplasm] + H2O [cytosol] -> ADP [cytosol] + Glycyl-L-glutamine [cytosol] + H+ [cytosol] + phosphate [cytosol] | several | - | - | -
Glycyl-L-glutamate diffusion extracellular to periplasm | Glycyl-L-glutamate [extracellular space] <-> Glycyl-L-glutamate [periplasm] | several | - | - | -
Glycyl-L-glutamate transport via ABC system, periplasmatic | ATP [cytosol] + Glycyl-L-glutamate [periplasm] + H2O [cytosol] -> ADP [cytosol] + Glycyl-L-glutamate [cytosol] + H+ [cytosol] + phosphate [cytosol] | several | - | - | -
Glycylleucine diffusion extracellular to periplasm | Glycylleucine [extracellular space] <-> Glycylleucine [periplasm] | several | - | - | -